A KEGG organism pathway
Organism: Candidatus Pantoea carbekii (Prokaryotes > Bacteria > Enterobacteria > Pantoea)
Genes are placed on KEGG's reference pathway by orthology. The organism may not use every step.

[Reaction sequence 1]
1. Phosphatidate => CDP-diacylglycerol. CTP + Phosphatidate <=> Diphosphate + CDP-diacylglycerol (R01799, EC 2.7.7.41). Catalysed by phosphatidate cytidylyltransferase: HHS_04440.
2. CDP-diacylglycerol => Phosphatidylserine. CDP-diacylglycerol + L-Serine <=> CMP + Phosphatidylserine (R01800, EC 2.7.8.8). Catalysed by CDP-diacylglycerol---serine O-phosphatidyltransferase: pssA (HHS_04280).
3. Phosphatidylserine => Phosphatidylethanolamine. Phosphatidylserine <=> Phosphatidylethanolamine + CO2 (R02055, EC 4.1.1.65). Catalysed by phosphatidylserine decarboxylase: psd (HHS_02710).

[Further reactions]
sn-Glycerol 3-phosphate <=> Glycerone phosphate. sn-Glycerol 3-phosphate + NAD+ <=> Glycerone phosphate + NADH + H+ (R00842, EC 1.1.1.94). Catalysed by glycerol-3-phosphate dehydrogenase (NAD(P)+): gpsA (HHS_00990).
1-Acyl-sn-glycerol 3-phosphate => Phosphatidate. Phosphatidate + CoA <=> 1-Acyl-sn-glycerol 3-phosphate + Acyl-CoA (R02241, EC 2.3.1.51). Catalysed by 1-acyl-sn-glycerol-3-phosphate acyltransferase: HHS_03090.
sn-Glycerol 3-phosphate <=> Glycerone phosphate. sn-Glycerol 3-phosphate + NADP+ <=> Glycerone phosphate + NADPH + H+ (R00844, EC 1.1.1.94). Catalysed by glycerol-3-phosphate dehydrogenase (NAD(P)+): gpsA.
sn-Glycerol 3-phosphate => 1-Acyl-sn-glycerol 3-phosphate. sn-Glycerol 3-phosphate + Acyl-CoA <=> 1-Acyl-sn-glycerol 3-phosphate + CoA (R00851, EC 2.3.1.15). Catalysed by glycerol-3-phosphate O-acyltransferase: plsB (HHS_01280).
CDP-diacylglycerol => Phosphatidylglycerophosphate. CDP-diacylglycerol + sn-Glycerol 3-phosphate <=> CMP + Phosphatidylglycerophosphate (R01801, EC 2.7.8.5). Catalysed by CDP-diacylglycerol---glycerol-3-phosphate 3-phosphatidyltransferase: pgsA (HHS_06990).
Phosphatidylglycerophosphate => Phosphatidylglycerol. Phosphatidylglycerophosphate + H2O <=> Phosphatidylglycerol + Orthophosphate (R02029, EC 3.1.3.27). Catalysed by phosphatidylglycerophosphatase A: pgpA (HHS_08090); phosphatidylglycerophosphatase B: HHS_06300.
Phosphatidylglycerol => Cardiolipin. 2 Phosphatidylglycerol <=> Cardiolipin + Glycerol (R07390, EC 2.7.8.-). Catalysed by cardiolipin synthase A/B: cls (HHS_06160).

Name of this pathway: Glycerophospholipid metabolism - Candidatus Pantoea carbekii
KEGG pathway hhs00564
Class: Metabolism > Lipid metabolism

[Modules complete in this genome]
Phosphatidylethanolamine (PE) biosynthesis, PA => PS => PE (M00093)
